Arginine and proline metabolism in Streptococcus gallolyticus
Subsystem of 315405.105 (emmamglass/ProbioticsAndWomensHealth), a genome-scale metabolic model of Streptococcus gallolyticus. It holds 22 reactions and 24 genes.
The model file names no subsystems; reactions are grouped by the subsystem or pathway that their identifiers have in BiGG, VMH, KEGG or MetaCyc, so a group may be only a fragment of its pathway.
Gene identifiers with a prefix, such as cfd:CFNIH1_11620, appear to be sequence matches in KEGG and can belong to other species.

1. 4-(Glutamylamino)butanoate amidohydrolase (rxn05128_c), EC 3.5.1.94
   gamma-Glutamyl-GABA + H2O <=> GABA + L-Glutamate  (cytosol)
   Genes: cfd:CFNIH1_11620

2. 2-N-acetyl-L-ornithine:L-glutamate N-acetyltransferase (rxn38121_c), EC 2.3.1.35
   L-Glutamate + N-Acetylornithine <=> Ornithine + N-Acetyl-L-glutamate  (cytosol)
   Genes: sgg:SGGBAA2069_c06350

3. Ornithine Decarboxylase (rxn31977_c), EC 4.1.1.17
   Ornithine + H+ => CO2 + Putrescine  (cytosol)
   Genes: nsh:GXM_10276

4. Acetyl-Coa:Putrescine N-Acetyltransferase (rxn00855_c), EC 2.3.1.57
   Acetyl-CoA + Putrescine => N-Acetylputrescine + CoA + H+  (cytosol)
   Genes: kol:Kole_0850

5. Carbamoyl-phosphate:L-ornithine carbamoyltransferase (rxn28051_c), EC 2.1.3.3
   Ornithine + Carbamoylphosphate => Phosphate + H+ + Citrulline  (cytosol)
   Genes: sga:GALLO_0615 or csci:HDCHBGLK_00892

6. ACETYLGLUTKIN-RXN (rxn30332_c), EC 2.7.2.8
   ATP + N-Acetyl-L-glutamate <=> n-acetylglutamyl-phosphate + ADP  (cytosol)
   Genes: sgg:SGGBAA2069_c06360

7. N-Acetyl-G-Glutamyl-Phosphate Reductase, Irreversible, Mitochondrial (rxn30339_c), EC 1.2.1.38
   NADPH + H+ + n-acetylglutamyl-phosphate <=> 2-Acetamido-5-oxopentanoate + NADP + Phosphate  (cytosol)
   Genes: sgg:SGGBAA2069_c06340

8. 2-N-acetyl-L-ornithine:2-oxoglutarate 5-aminotransferase (rxn30089_c), EC 2.6.1.11
   2-Oxoglutarate + N-Acetylornithine <=> L-Glutamate + 2-Acetamido-5-oxopentanoate  (cytosol)
   Genes: sgg:SGGBAA2069_c06370

9. Amino-Acid N-Acetyltransferase (rxn33610_c), EC 2.3.1.1
   Acetyl-CoA + L-Glutamate => CoA + H+ + N-Acetyl-L-glutamate  (cytosol)
   Genes: sgg:SGGBAA2069_c06350 or hho:HydHO_1129 or tsu:Tresu_1894 or vai:BU251_04030

10. L-erythro-4-Hydroxyglutamate:2-oxoglutarate aminotransferase (rxn32253_c), EC 2.6.1.1, 2.6.1.23
   (2S,4R)-2-amino-4-hydroxypentanedioate + 2-Oxoglutarate <=> (2R)-2-hydroxy-4-oxopentanedioate + L-Glutamate  (cytosol)
   Genes: barb:AOA66_0838

11. ATP-L-glutamate 5-phosphotransferase (rxn38123_c), EC 2.7.2.11
   ATP + L-Glutamate <=> L-Glutamyl 5-phosphate + ADP  (cytosol)
   Genes: sga:GALLO_0407

12. Glutamate-5-Semialdehyde Dehydrogenase, Glyoxysome (rxn34567_c), EC 1.2.1.41
   NADPH + H+ + L-Glutamyl 5-phosphate => L-Glutamate5-semialdehyde + NADP + Phosphate  (cytosol)
   Genes: sgg:SGGBAA2069_c04000

13. 1-pyrroline-5-carboxylate reductase (rxn38909_c), EC 1.5.1.2
   L-Proline + NADP <=> 1-Pyrroline-5-carboxylate + NADPH + 2 H+  (cytosol)
   Genes: fpla:A4U99_07255 or sga:GALLO_0100

14. 1-pyrroline-5-carboxylate reductase (rxn38910_c), EC 1.5.1.2
   NAD + L-Proline <=> NADH + 2 H+ + 1-Pyrroline-5-carboxylate  (cytosol)
   Genes: fpla:A4U99_07255 or sga:GALLO_0100

15. HPROa (rxn30397_c), EC 1.5.1.2
   trans-4-Hydroxy-L-proline + NAD <=> 3-Hydroxy-L-1-pyrroline-5-carboxylate + NADH + 2 H+  (cytosol)
   Genes: fpla:A4U99_07255 or sga:GALLO_0100

16. L-hydroxyproline dehydrogenase (NADP) (rxn30398_c), EC 1.5.1.2
   NADP + trans-4-Hydroxy-L-proline <=> NADPH + 2 H+ + 3-Hydroxy-L-1-pyrroline-5-carboxylate  (cytosol)
   Genes: fpla:A4U99_07255 or sga:GALLO_0100

17. ARGININE-DEIMINASE-RXN (rxn33448_c), EC 3.5.3.6
   H2O + L-Arginine => Citrulline + NH3  (cytosol)
   Genes: ksc:CD178_03042

18. 4-Guanidinobutanamide amidohydrolase (rxn38142_c), EC 3.5.1.4
   4-Guanidinobutanamide + H2O => 4-Guanidinobutanoate + NH3  (cytosol)
   Genes: lagg:B0E33_10030 or vei:Veis_0353

19. Urea-1-carboxylate amidohydrolase (rxn00002_c), EC 3.5.1.54
   Allophanate + H2O + 3 H+ => 2 CO2 + 2 NH3  (cytosol)
   Genes: ndp:E2C04_14660

20. Proline Racemase (rxn00933_c), EC 5.1.1.4
   L-Proline => D-Proline  (cytosol)
   Genes: hdi:HDIA_0807

21. Creatinine amidohydrolase (rxn01374_c), EC 3.5.2.10
   Creatinine + H2O <=> Creatine  (cytosol)
   Genes: crs:FQB35_12790

22. Creatinine iminohydrolase (rxn02090_c), EC 3.5.4.1, 3.5.4.21
   H2O + H+ + Creatinine <=> N-Methylhydantoin + NH3  (cytosol)
   Genes: sfa:Sfla_2548

Genes: kol:Kole_0850, sgg:SGGBAA2069_c06350, hho:HydHO_1129, tsu:Tresu_1894, vai:BU251_04030, cfd:CFNIH1_11620, fpla:A4U99_07255, sga:GALLO_0100, ksc:CD178_03042, lagg:B0E33_10030, vei:Veis_0353, sgg:SGGBAA2069_c06360, ndp:E2C04_14660, barb:AOA66_0838, hdi:HDIA_0807, nsh:GXM_10276, sgg:SGGBAA2069_c06340, crs:FQB35_12790, sgg:SGGBAA2069_c06370, sga:GALLO_0407, sgg:SGGBAA2069_c04000, sga:GALLO_0615, csci:HDCHBGLK_00892, sfa:Sfla_2548